One subsystem of modelPP_HSA (edkerk/pcSecYeastSpecies), a genome-scale metabolic model of Komagataella phaffii GS115: 6 reactions.
The model file names no subsystems; reactions are grouped by the subsystem or pathway that their identifiers have in BiGG, VMH, KEGG or MetaCyc, so a group may be only a fragment of its pathway.

1. Quinolinate Synthase (Eukaryotic)
   2-Amino-3-carboxymuconate semialdehyde → H2O + H+ + Quinolinate  (cytoplasm)

2. 5-Hydroxyindoleacetaldehyde:oxygen oxidoreductase, EC 1.2.3.1
   H2O + Oxygen + 5-Hydroxyindoleacetaldehyde → H+ + H2O2 + 5-Hydroxyindoleacetate  (cytoplasm)

3. picolinic acid decarboxylase, EC 4.1.1.45
   H+ + 2-Amino-3-carboxymuconate semialdehyde → CO2 + 2-Aminomuconate semialdehyde  (cytoplasm)

4. aminomuconate-semialdehyde dehydrogenase, EC 1.2.1.32
   H2O + NAD+ + 2-Aminomuconate semialdehyde → 2 H+ + NADH + 2-Aminomuconate  (cytoplasm)

5. 2-aminomuconate reductase, EC 1.5.1.-
   H2O + H+ + NADH + 2-Aminomuconate → Ammonium + NAD+ + 2-Oxoadipate  (cytoplasm)

6. L-tryptophan:oxygen 2-oxidoreductase (decarboxylating), EC 1.4.3.2
   Oxygen + L-Tryptophan → H2O + CO2 + Indole-3-acetamide  (cytoplasm)

Subsystem: Tryptophan metabolism